# Flagellar assembly - Marivivens sp. LCG002
KEGG pathway malc02040
Organism: Marivivens sp. LCG002 (Prokaryotes > Bacteria > Alphaproteobacteria > Marivivens)
Derived from the reference map by orthology, which does not show that the pathway is active here.
Class: Cellular Processes > Cell motility

[Genes]
* fliE (QQG91_02290): (GenBank) flagellar hook-basal body complex protein FliE [K02408]
* fliF (QQG91_02285): (GenBank) flagellar basal-body MS-ring/collar protein FliF [K02409]
* fliG (QQG91_02280): (GenBank) flagellar motor switch protein FliG [K02410]
* QQG91_07685: FliG C-terminal domain-containing protein [K02410]
* QQG91_02275: FliH/SctL family protein [K02411]
* QQG91_02270: FliI/YscN family ATPase [K02412; EC 7.4.2.8]
* QQG91_02255: flagellar basal body-associated FliL family protein [K02415]
* fliM (QQG91_02250): (GenBank) flagellar motor switch protein FliM [K02416]
* QQG91_08120: FliM/FliN family flagellar motor switch protein [K02416]
* QQG91_02240: flagellar assembly protein FliO [K02418]
* fliP (QQG91_02235): (GenBank) flagellar type III secretion system pore protein FliP [K02419]
* fliQ (QQG91_02230): (GenBank) flagellar biosynthesis protein FliQ [K02420]
* fliR (QQG91_02225): (GenBank) flagellar biosynthetic protein FliR [K02421]
* flhA (QQG91_02400): (GenBank) flagellar biosynthesis protein FlhA [K02400]
* QQG91_02220: EscU/YscU/HrcU family type III secretion system export apparatus switch protein [K02401]
* flgA (QQG91_02385): (GenBank) flagellar basal body P-ring formation chaperone FlgA [K02386]
* flgB (QQG91_02115): (GenBank) flagellar basal body rod protein FlgB [K02387]
* flgC (QQG91_02120): (GenBank) flagellar basal body rod protein FlgC [K02388]
* QQG91_02125: flagellar hook capping FlgD N-terminal domain-containing protein [K02389]
* QQG91_14485: flagellar hook capping FlgD N-terminal domain-containing protein [K02389]
* QQG91_02130: flagellar hook protein FlgE [K02390]
* QQG91_14465: flagellar hook-basal body complex protein [K02390]
* QQG91_02135: flagellar hook-basal body complex protein [K02391]
* flgG (QQG91_02140): (GenBank) flagellar basal-body rod protein FlgG [K02392]
* QQG91_02145: flagellar basal body L-ring protein FlgH [K02393]
* QQG91_02150: flagellar basal body P-ring protein FlgI [K02394]
* QQG91_02155: rod-binding protein [K02395]
* QQG91_14475: rod-binding protein [K02395]
* QQG91_02160: flagellin hook IN motif-containing protein [K02396]
* flgL (QQG91_02165): (GenBank) flagellar hook-associated protein FlgL [K02397]
* QQG91_02395: LPP20 family lipoprotein [K09860]
* QQG91_02195: flagellin [K02406]
* fliD (QQG91_02180): (GenBank) flagellar filament capping protein FliD [K02407]
* QQG91_02340: flagellar protein FliS [K02422]
* QQG91_02190: MotA/TolQ/ExbB proton channel family protein [K02556]
* QQG91_02185: OmpA family protein [K02557]
* QQG91_14460: flagellar motor protein MotB [K02557]
* flgM (QQG91_02380): (GenBank) flagellar biosynthesis anti-sigma factor FlgM [K02398]
* rpoD (QQG91_03755): (GenBank) RNA polymerase sigma factor RpoD [K03086]
* QQG91_02175: sigma-54 dependent transcriptional regulator [K10941]
* rpoN (QQG91_02200): (GenBank) RNA polymerase factor sigma-54 [K03092]
* QQG91_02410: FliA/WhiG family RNA polymerase sigma factor [K02405]
